Path2Models BMID000000141700: Selenocompound metabolism
Organism: Lactobacillus amylovorus (strain GRL 1112)
4 reactions and 4 genes.
The model assigns no subsystems; reactions are grouped by the KEGG pathway of their KEGG reaction, so a group may be only a fragment of its pathway. Arrows are two-way because the pipeline did not curate directions.

1. Hydrogen selenide:NADP+ oxidoreductase, EC 1.8.1.2, 1.8.1.9
   2 H(+) + 3 H2O + 3 NADP(+) + hydrogen selenide <-> 5 H(+) + selenous acid + 3 NADPH  (intracellular)
   Genes: LA2_02340 or LA2_03500

2. Selenomethionine:tRNAMet ligase (AMP-forming), EC 6.1.1.10
   diphosphate(3-) + AMP + Sem-tRNA(Met) <-> L-selenomethionine + ATP + tRNA(Met)  (intracellular)
   Genes: LA2_01215

3. Selenocystathionine L-homocysteine-lyase (deaminating), EC 4.4.1.8
   2 H(+) + NH4(+) + pyruvate + selenohomocysteine <-> 2 H(+) + L-selenocystathionine + H2O  (intracellular)
   Genes: LA2_03950

4. methaneselenol:NADP+ oxidoreductase, EC 1.8.1.9
   2 H2O + 2 NADP(+) + methylselenol <-> 2 H(+) + Methylselenic acid + 2 NADPH  (intracellular)
   Genes: LA2_02340 or LA2_03500

Genes: LA2_02340, LA2_03500, LA2_01215, LA2_03950